A KEGG organism pathway
Organism: Stieleria neptunia (Prokaryotes > Bacteria > Planctomycetota > Stieleria)
Derived from the reference map by orthology, which does not show that the pathway is active here.

[Reaction sequence 1]
1) D-Ribulose 5-phosphate => D-Arabinose 5-phosphate. D-Arabinose 5-phosphate <=> D-Ribulose 5-phosphate (R01530, EC 5.3.1.13). Catalysed by arabinose-5-phosphate isomerase: kdsD (Enr13x_48080).
2) D-Arabinose 5-phosphate => 3-Deoxy-D-manno-octulosonate 8-phosphate. 3-Deoxy-D-manno-octulosonate 8-phosphate + Orthophosphate <=> Phosphoenolpyruvate + D-Arabinose 5-phosphate + H2O (R03254, EC 2.5.1.55). Catalysed by 2-dehydro-3-deoxyphosphooctonate aldolase (KDO 8-P synthase): kdsA (Enr13x_61070).
3) 3-Deoxy-D-manno-octulosonate 8-phosphate => 3-Deoxy-D-manno-octulosonate. 3-Deoxy-D-manno-octulosonate 8-phosphate + H2O <=> 3-Deoxy-D-manno-octulosonate + Orthophosphate (R03350, EC 3.1.3.45). Catalysed by 3-deoxy-D-manno-octulosonate 8-phosphate phosphatase (KDO 8-P phosphatase): kdsC (Enr13x_48090).
4) 3-Deoxy-D-manno-octulosonate => CMP-3-deoxy-D-manno-octulosonate. CTP + 3-Deoxy-D-manno-octulosonate <=> Diphosphate + CMP-3-deoxy-D-manno-octulosonate (R03351, EC 2.7.7.38). Catalysed by 3-deoxy-manno-octulosonate cytidylyltransferase (CMP-KDO synthetase): kpsU (Enr13x_65940).

[Reaction sequence 2]
1) alpha-D-Glucose => alpha-D-Glucose 6-phosphate. ATP + alpha-D-Glucose <=> ADP + alpha-D-Glucose 6-phosphate (R01786, EC 2.7.1.2). Catalysed by glucokinase: glcK_1 (Enr13x_05780), glcK_2 (Enr13x_13970), mak (Enr13x_59030), glcK_3 (Enr13x_69180).
2) alpha-D-Glucose 6-phosphate => D-Glucose 1-phosphate. D-Glucose 1-phosphate <=> alpha-D-Glucose 6-phosphate (R00959, EC 5.4.2.2). Catalysed by phosphoglucomutase: pgcA (Enr13x_61170).
3) D-Glucose 1-phosphate => UDP-glucose. UTP + D-Glucose 1-phosphate <=> Diphosphate + UDP-glucose (R00289, EC 2.7.7.9). Catalysed by UTP--glucose-1-phosphate uridylyltransferase: gtaB (Enr13x_19640), Enr13x_49920.

[Reaction sequence 3]
1) D-Fructose 6-phosphate <=> D-Mannose 6-phosphate. D-Mannose 6-phosphate <=> D-Fructose 6-phosphate (R00772, EC 5.3.1.8). Catalysed by mannose-6-phosphate isomerase: yvyI (Enr13x_24780).
2) D-Mannose 6-phosphate <=> D-Mannose 1-phosphate (R01818, EC 5.4.2.8). Catalysed by phosphomannomutase: glmM (Enr13x_61160).
3) D-Mannose 1-phosphate => GDP-mannose. GTP + D-Mannose 1-phosphate <=> Diphosphate + GDP-mannose (R00885, EC 2.7.7.13). Catalysed by mannose-1-phosphate guanylyltransferase: manC (Enr13x_64580).

[Reaction sequence 4]
1) GDP-mannose => GDP-4-dehydro-6-deoxy-D-mannose. GDP-mannose <=> GDP-4-dehydro-6-deoxy-D-mannose + H2O (R00888, EC 4.2.1.47). Catalysed by GDPmannose 4,6-dehydratase: gmd_1 (Enr13x_11360), gmd_2 (Enr13x_29890), gmd_3 (Enr13x_40760).
2) GDP-4-dehydro-6-deoxy-D-mannose => GDP-L-fucose. GDP-L-fucose + NADP+ <=> GDP-4-dehydro-6-deoxy-D-mannose + NADPH + H+ (R05692, EC 1.1.1.271). Catalysed by GDP-L-fucose synthase: fcl (Enr13x_40770).

[Reaction sequence 5]
1) UDP-glucose => UDP-glucuronate. UDP-glucose + H2O + 2 NAD+ <=> UDP-glucuronate + 2 NADH + 2 H+ (R00286, EC 1.1.1.22). Catalysed by UDPglucose 6-dehydrogenase: tuaD (Enr13x_40780).
2) UDP-glucuronate <=> UDP-D-galacturonate (R01385, EC 5.1.3.6). Catalysed by UDP-glucuronate 4-epimerase: strE_2 (Enr13x_29870).

[Reaction sequence 6 (genes listed for only part of it)]
1) D-Glucose 1-phosphate => CDP-glucose. CTP + D-Glucose 1-phosphate <=> Diphosphate + CDP-glucose (R00956, EC 2.7.7.33). Catalysed by glucose-1-phosphate cytidylyltransferase: rfbF (Enr13x_38680).
2) CDP-glucose => CDP-4-dehydro-6-deoxy-D-glucose. CDP-glucose <=> CDP-4-dehydro-6-deoxy-D-glucose + H2O (R02426, EC 4.2.1.45). Catalysed by CDP-glucose 4,6-dehydratase: rfbG (Enr13x_38730).
3) CDP-4-dehydro-6-deoxy-D-glucose => CDP-4-dehydro-3,6-dideoxy-D-glucose. Reaction R03391 or R03392. No gene is listed for this step.
4) CDP-4-dehydro-3,6-dideoxy-D-glucose => CDP-3,6-dideoxy-D-glucose. Reaction R04265. No gene is listed for this step.
5) CDP-3,6-dideoxy-D-glucose <=> CDP-3,6-dideoxy-D-mannose (R04266, EC 5.1.3.10). Catalysed by CDP-paratose 2-epimerase: rfbE_1 (Enr13x_29930), rfbE_2 (Enr13x_70570).

[Reaction sequence 7 (genes listed for only part of it)]
1) D-Glucose 1-phosphate => dTDP-glucose. dTTP + D-Glucose 1-phosphate <=> Diphosphate + dTDP-glucose (R02328, EC 2.7.7.24). Catalysed by glucose-1-phosphate thymidylyltransferase: rmlA (Enr13x_18210), rmlA2 (Enr13x_30780).
2) dTDP-glucose => dTDP-4-oxo-6-deoxy-D-glucose. dTDP-glucose <=> dTDP-4-oxo-6-deoxy-D-glucose + H2O (R06513, EC 4.2.1.46). Catalysed by dTDP-glucose 4,6-dehydratase: rffG_1 (Enr13x_18200), rffG_2 (Enr13x_30760).
3) dTDP-4-oxo-6-deoxy-D-glucose => dTDP-4-dehydro-beta-L-rhamnose. Reaction R06514. No gene is listed for this step.
4) dTDP-4-dehydro-beta-L-rhamnose => dTDP-L-rhamnose. Reaction R02777. No gene is listed for this step.

[Further reactions]
  D-Fructose 6-phosphate => D-Glucosamine 6-phosphate. L-Glutamine + D-Fructose 6-phosphate <=> L-Glutamate + D-Glucosamine 6-phosphate (R00768, EC 2.6.1.16). Catalysed by glutamine---fructose-6-phosphate transaminase (isomerizing): glmS (Enr13x_64980).
  N-Acetyl-alpha-D-glucosamine 1-phosphate => UDP-N-acetyl-alpha-D-glucosamine. UTP + N-Acetyl-alpha-D-glucosamine 1-phosphate <=> Diphosphate + UDP-N-acetyl-alpha-D-glucosamine (R00416, EC 2.7.7.23). Catalysed by UDP-N-acetylglucosamine pyrophosphorylase: glmU_1 (Enr13x_18280).
  UDP-N-acetyl-3-(1-carboxyvinyl)-D-glucosamine => UDP-N-acetylmuramate. UDP-N-acetylmuramate + NAD+ <=> UDP-N-acetyl-3-(1-carboxyvinyl)-D-glucosamine + NADH + H+ (R03191, EC 1.3.1.98). Catalysed by UDP-N-acetylmuramate dehydrogenase: murB (Enr13x_03270).
  UDP-N-acetyl-3-(1-carboxyvinyl)-D-glucosamine => UDP-N-acetylmuramate. UDP-N-acetylmuramate + NADP+ <=> UDP-N-acetyl-3-(1-carboxyvinyl)-D-glucosamine + NADPH + H+ (R03192, EC 1.3.1.98). Catalysed by UDP-N-acetylmuramate dehydrogenase: murB.
  UDP-N-acetyl-alpha-D-glucosamine => UDP-N-acetyl-2-amino-2-deoxy-D-glucuronate. UDP-N-acetyl-alpha-D-glucosamine + 2 NAD+ + H2O <=> UDP-N-acetyl-2-amino-2-deoxy-D-glucuronate + 2 NADH + 2 H+ (R00421, EC 1.1.1.136). Catalysed by UDP-N-acetyl-D-glucosamine dehydrogenase: wbpA (Enr13x_64830).
  UDP-N-acetyl-2-amino-2-deoxy-D-glucuronate => UDP-2-acetamido-2-deoxy-alpha-D-ribo-hex-3-uluronate. UDP-N-acetyl-2-amino-2-deoxy-D-glucuronate + NAD+ <=> UDP-2-acetamido-2-deoxy-alpha-D-ribo-hex-3-uluronate + NADH + H+ (R10140, EC 1.1.1.335). Catalysed by UDP-N-acetyl-2-amino-2-deoxyglucuronate dehydrogenase: afr_2 (Enr13x_24690).
  UDP-glucuronate => UDP-D-xylose. UDP-glucuronate <=> UDP-D-xylose + CO2 (R01384, EC 4.1.1.35). Catalysed by UDP-glucuronate decarboxylase: Enr13x_41720.
  myo-Inositol => D-Glucuronate. myo-Inositol + Oxygen <=> D-Glucuronate + H2O (R01184, EC 1.13.99.1). Catalysed by inositol oxygenase: Enr13x_58740.
  alpha-D-Galactose 1-phosphate => UDP-alpha-D-galactose. UDP-glucose + alpha-D-Galactose 1-phosphate <=> D-Glucose 1-phosphate + UDP-alpha-D-galactose (R00955, EC 2.7.7.12). Catalysed by UDPglucose--hexose-1-phosphate uridylyltransferase: galT (Enr13x_19270).
  UDP-N-acetyl-alpha-D-glucosamine <=> UDP-N-acetyl-D-mannosamine (R00420, EC 5.1.3.14). Catalysed by UDP-N-acetylglucosamine 2-epimerase (non-hydrolysing): wbpI (Enr13x_29910), wecB (Enr13x_46970).
  UDP-glucose <=> UDP-alpha-D-galactose (R00291, EC 5.1.3.2). Catalysed by UDP-glucose 4-epimerase: strE_1 (Enr13x_08000), galE_2 (Enr13x_77990).
  D-Glucose 1-phosphate => ADP-glucose. ATP + D-Glucose 1-phosphate <=> Diphosphate + ADP-glucose (R00948, EC 2.7.7.27). Catalysed by glucose-1-phosphate adenylyltransferase: glgC_1 (Enr13x_22800), glgC_2 (Enr13x_70460).
  GDP-mannose <=> GDP-L-galactose (R00889, EC 5.1.3.18). Catalysed by GDP-D-mannose 3', 5'-epimerase: gerKI (Enr13x_38810).
  GDP-mannose <=> GDP-L-gulose (R07672, EC 5.1.3.18). Catalysed by GDP-D-mannose 3', 5'-epimerase: gerKI.
  alpha-D-Glucose 6-phosphate <=> D-Fructose 6-phosphate (R13199, EC 5.3.1.9). Catalysed by glucose-6-phosphate isomerase: pgi_1 (Enr13x_35270), pgi_2 (Enr13x_71700).
  D-Fructose => D-Fructose 6-phosphate. ATP + D-Fructose <=> ADP + D-Fructose 6-phosphate (R00760, EC 2.7.1.4). Catalysed by fructokinase: iolC_1 (Enr13x_03520).

This pathway is Biosynthesis of nucleotide sugars - Stieleria neptunia.
KEGG pathway snep01250
Class: Pathway map

[Modules complete in this genome]
  CMP-KDO biosynthesis, ribulose-5P => CMP-KDO (M00063)
  UDP-Glc biosynthesis, Glc => UDP-Glc (M00549)
  GDP-L-Fuc biosynthesis, GDP-Man => GDP-L-Fuc (M01016)
  UDP-GlcA/GalA biosynthesis, UDP-Glc => UDP-GlcA => UDP-GalA (M00999)
  GDP-Man biosynthesis, Fru-6P => GDP-Man (M01000)
